One subsystem of Lactobacillus rhamnosus LRHMDP2 (Tjmoutinho/Lactobacillus), a genome-scale metabolic model of Lacticaseibacillus rhamnosus LRHMDP2: 3 reactions and 2 genes.
The model file names no subsystems; reactions are grouped by the subsystem or pathway that their identifiers have in BiGG, VMH, KEGG or MetaCyc, so a group may be only a fragment of its pathway.

1. (S)-malate hydro-lyase (fumarate-forming), EC 4.2.1.2
   L-Malate ⇌ H2O + Fumarate  (cytosol)
   Genes: 1203258_._5_._peg_._1922

2. 3-Carboxy-1-hydroxypropyl-ThPP:lipoamde, EC 1.2.4.2
   Lipoamide + 3-Carboxy-1-hydroxypropyl-ThPP ⇌ TPP + S-Succinyldihydrolipoamide  (cytosol)
   Genes: 1203258_._5_._peg_._202

3. 2-Oxoglutarate:Thiamin diphosphate 2-oxidoreductase(decarboxylating, EC 1.2.4.2
   2-Oxoglutarate + TPP + H+ → CO2 + 3-Carboxy-1-hydroxypropyl-ThPP  (cytosol)
   Genes: 1203258_._5_._peg_._202

Genes: 1203258_._5_._peg_._202, 1203258_._5_._peg_._1922

Subsystem: Citrate cycle (TCA cycle)